One subsystem of Model Exported from COBRA Toolbox (emilpaulitz/PCM), a genome-scale metabolic model of an organism or community that the file does not name: 1530 reactions and 107 genes (part 53 of 60).

1363. photosystem II, EC 1.10.3.9
   2 H2O, water [chloroplast] + 4 H+, proton [chloroplast] + 4 Photon [chloroplast] + 2 Plastoquinone-9 [chloroplast] + 0.00847227 prot_G00279 [chloroplast] + 0.0043989 prot_G00287 [chloroplast] + 0.00585607 prot_G00307 [chloroplast] + 0.00411388 prot_G00566 [chloroplast] + 0.00354605 prot_G00567 [chloroplast] + 0.00863284 prot_G00585 [chloroplast] + 0.0105903 prot_G00714 [chloroplast] + 0.00334461 prot_G00915 [chloroplast] + 0.00747528 prot_G01159 [chloroplast] + 0.00340117 prot_G01683 [chloroplast] + 0.0118793 prot_G01703 [chloroplast] + 0.0266649 prot_G01705 [chloroplast] + 0.0170967 prot_G01706 [chloroplast] + 0.0114665 prot_G01724 [chloroplast] + 0.00342562 prot_P56779 [chloroplast] + 0.00150243 prot_P56781 [chloroplast] + 0.0025454 prot_P56782 [chloroplast] + 0.00239724 prot_P56790 [chloroplast] + 0.00163125 prot_P60129 [chloroplast] + 0.00139477 prot_P61839 [chloroplast] + 0.00161446 prot_P62095 [chloroplast] + 0.00152104 prot_P62100 [chloroplast] + 0.00138054 prot_P62109 [chloroplast] + 0.00172321 prot_P62113 [chloroplast] -> O2, oxygen [chloroplast] + 4 H+, proton [thylakoidLumen] + 2 Plastoquinol-9 [chloroplast]
   Genes: ATTaz_0_CG10110 and ATTaz_0_CG10310 and ATTaz_0_CG10360 and ATTaz_0_CG10990 and ATTaz_0_CG11000 and ATTaz_0_1G42060 and ATTaz_0_1G59500 and ATTaz_0_1G70150 and ATTaz_0_2G13910 and ATTaz_0_2G29660 and ATTaz_0_2G29860 and ATTaz_0_3G30370 and ATTaz_0_3G46400 and ATTaz_0_4G14310 and AtCg00070 and AtCg00080 and AtCg00220 and AtCg00300 and AtCg00550 and AtCg00560 and AtCg00570 and AtCg00580 and AtCg00690 and AtCg00700

1364. photosystem II, EC 1.10.3.9
   2 H2O, water [chloroplast] + 4 H+, proton [chloroplast] + 4 Photon [chloroplast] + 2 Plastoquinone-9 [chloroplast] + 0.00847227 prot_G00279 [chloroplast] + 0.0043989 prot_G00287 [chloroplast] + 0.00585607 prot_G00307 [chloroplast] + 0.00411388 prot_G00566 [chloroplast] + 0.00354605 prot_G00567 [chloroplast] + 0.00863284 prot_G00585 [chloroplast] + 0.0105903 prot_G00714 [chloroplast] + 0.00334461 prot_G00915 [chloroplast] + 0.00747528 prot_G01159 [chloroplast] + 0.00340117 prot_G01583 [chloroplast] + 0.0170967 prot_G01604 [chloroplast] + 0.011025 prot_G01648 [chloroplast] + 0.00884852 prot_G01678 [chloroplast] + 0.0266649 prot_G01705 [chloroplast] + 0.00342562 prot_P56779 [chloroplast] + 0.00150243 prot_P56781 [chloroplast] + 0.0025454 prot_P56782 [chloroplast] + 0.00239724 prot_P56790 [chloroplast] + 0.00163125 prot_P60129 [chloroplast] + 0.00139477 prot_P61839 [chloroplast] + 0.00161446 prot_P62095 [chloroplast] + 0.00152104 prot_P62100 [chloroplast] + 0.00138054 prot_P62109 [chloroplast] + 0.00172321 prot_P62113 [chloroplast] -> O2, oxygen [chloroplast] + 4 H+, proton [thylakoidLumen] + 2 Plastoquinol-9 [chloroplast]
   Genes: ATTaz_0_CG10190 and ATTaz_0_CG10250 and ATTaz_0_CG10360 and ATTaz_0_CG10850 and ATTaz_0_CG11080 and ATTaz_0_1G42060 and ATTaz_0_1G59500 and ATTaz_0_1G70150 and ATTaz_0_2G13910 and ATTaz_0_2G29660 and ATTaz_0_2G29860 and ATTaz_0_3G30370 and ATTaz_0_3G46400 and ATTaz_0_4G14310 and AtCg00070 and AtCg00080 and AtCg00220 and AtCg00300 and AtCg00550 and AtCg00560 and AtCg00570 and AtCg00580 and AtCg00690 and AtCg00700

1365. photosystem II, EC 1.10.3.9
   2 H2O, water [chloroplast] + 4 H+, proton [chloroplast] + 4 Photon [chloroplast] + 2 Plastoquinone-9 [chloroplast] + 0.00847227 prot_G00279 [chloroplast] + 0.0043989 prot_G00287 [chloroplast] + 0.00585607 prot_G00307 [chloroplast] + 0.00411388 prot_G00566 [chloroplast] + 0.00354605 prot_G00567 [chloroplast] + 0.00863284 prot_G00585 [chloroplast] + 0.00334461 prot_G00915 [chloroplast] + 0.00721216 prot_G01119 [chloroplast] + 0.0106272 prot_G01304 [chloroplast] + 0.00340117 prot_G01583 [chloroplast] + 0.0170967 prot_G01597 [chloroplast] + 0.011025 prot_G01648 [chloroplast] + 0.00884852 prot_G01678 [chloroplast] + 0.0266649 prot_G01705 [chloroplast] + 0.00342562 prot_P56779 [chloroplast] + 0.00150243 prot_P56781 [chloroplast] + 0.0025454 prot_P56782 [chloroplast] + 0.00239724 prot_P56790 [chloroplast] + 0.00163125 prot_P60129 [chloroplast] + 0.00139477 prot_P61839 [chloroplast] + 0.00161446 prot_P62095 [chloroplast] + 0.00152104 prot_P62100 [chloroplast] + 0.00138054 prot_P62109 [chloroplast] + 0.00172321 prot_P62113 [chloroplast] -> O2, oxygen [chloroplast] + 4 H+, proton [thylakoidLumen] + 2 Plastoquinol-9 [chloroplast]
   Genes: ATTaz_0_CG10190 and ATTaz_0_CG10250 and ATTaz_0_CG10360 and ATTaz_0_CG10560 and ATTaz_0_CG11080 and ATTaz_0_1G42060 and ATTaz_0_1G59500 and ATTaz_0_1G70150 and ATTaz_0_2G13910 and ATTaz_0_2G29660 and ATTaz_0_2G29860 and ATTaz_0_3G30370 and ATTaz_0_4G28460 and ATTaz_0_5G64940 and AtCg00070 and AtCg00080 and AtCg00220 and AtCg00300 and AtCg00550 and AtCg00560 and AtCg00570 and AtCg00580 and AtCg00690 and AtCg00700

1366. photosystem II, EC 1.10.3.9
   2 H2O, water [chloroplast] + 4 H+, proton [chloroplast] + 4 Photon [chloroplast] + 2 Plastoquinone-9 [chloroplast] + 0.00847227 prot_G00279 [chloroplast] + 0.0043989 prot_G00287 [chloroplast] + 0.00585607 prot_G00307 [chloroplast] + 0.00411388 prot_G00566 [chloroplast] + 0.00354605 prot_G00567 [chloroplast] + 0.00863284 prot_G00585 [chloroplast] + 0.0105903 prot_G00714 [chloroplast] + 0.00334461 prot_G00915 [chloroplast] + 0.00747528 prot_G01159 [chloroplast] + 0.00340117 prot_G01583 [chloroplast] + 0.0118793 prot_G01641 [chloroplast] + 0.00884852 prot_G01678 [chloroplast] + 0.0266649 prot_G01705 [chloroplast] + 0.0170967 prot_G01706 [chloroplast] + 0.00342562 prot_P56779 [chloroplast] + 0.00150243 prot_P56781 [chloroplast] + 0.0025454 prot_P56782 [chloroplast] + 0.00239724 prot_P56790 [chloroplast] + 0.00163125 prot_P60129 [chloroplast] + 0.00139477 prot_P61839 [chloroplast] + 0.00161446 prot_P62095 [chloroplast] + 0.00152104 prot_P62100 [chloroplast] + 0.00138054 prot_P62109 [chloroplast] + 0.00172321 prot_P62113 [chloroplast] -> O2, oxygen [chloroplast] + 4 H+, proton [thylakoidLumen] + 2 Plastoquinol-9 [chloroplast]
   Genes: ATTaz_0_CG10050 and ATTaz_0_CG10250 and ATTaz_0_CG10360 and ATTaz_0_CG10990 and ATTaz_0_CG11080 and ATTaz_0_1G42060 and ATTaz_0_1G59500 and ATTaz_0_1G70150 and ATTaz_0_2G13910 and ATTaz_0_2G29660 and ATTaz_0_2G29860 and ATTaz_0_3G30370 and ATTaz_0_3G46400 and ATTaz_0_4G14310 and AtCg00070 and AtCg00080 and AtCg00220 and AtCg00300 and AtCg00550 and AtCg00560 and AtCg00570 and AtCg00580 and AtCg00690 and AtCg00700

1367. photosystem II, EC 1.10.3.9
   2 H2O, water [chloroplast] + 4 H+, proton [chloroplast] + 4 Photon [chloroplast] + 2 Plastoquinone-9 [chloroplast] + 0.00847227 prot_G00279 [chloroplast] + 0.0043989 prot_G00287 [chloroplast] + 0.00585607 prot_G00307 [chloroplast] + 0.00411388 prot_G00566 [chloroplast] + 0.00354605 prot_G00567 [chloroplast] + 0.00863284 prot_G00585 [chloroplast] + 0.0105903 prot_G00714 [chloroplast] + 0.00334461 prot_G00915 [chloroplast] + 0.00747528 prot_G01159 [chloroplast] + 0.011025 prot_G01648 [chloroplast] + 0.00340117 prot_G01676 [chloroplast] + 0.0266649 prot_G01705 [chloroplast] + 0.0170967 prot_G01706 [chloroplast] + 0.0114665 prot_G01724 [chloroplast] + 0.00342562 prot_P56779 [chloroplast] + 0.00150243 prot_P56781 [chloroplast] + 0.0025454 prot_P56782 [chloroplast] + 0.00239724 prot_P56790 [chloroplast] + 0.00163125 prot_P60129 [chloroplast] + 0.00139477 prot_P61839 [chloroplast] + 0.00161446 prot_P62095 [chloroplast] + 0.00152104 prot_P62100 [chloroplast] + 0.00138054 prot_P62109 [chloroplast] + 0.00172321 prot_P62113 [chloroplast] -> O2, oxygen [chloroplast] + 4 H+, proton [thylakoidLumen] + 2 Plastoquinol-9 [chloroplast]
   Genes: ATTaz_0_CG10190 and ATTaz_0_CG10310 and ATTaz_0_CG10360 and ATTaz_0_CG10860 and ATTaz_0_CG10990 and ATTaz_0_1G42060 and ATTaz_0_1G59500 and ATTaz_0_1G70150 and ATTaz_0_2G13910 and ATTaz_0_2G29660 and ATTaz_0_2G29860 and ATTaz_0_3G30370 and ATTaz_0_3G46400 and ATTaz_0_4G14310 and AtCg00070 and AtCg00080 and AtCg00220 and AtCg00300 and AtCg00550 and AtCg00560 and AtCg00570 and AtCg00580 and AtCg00690 and AtCg00700

1368. photosystem II, EC 1.10.3.9
   2 H2O, water [chloroplast] + 4 H+, proton [chloroplast] + 4 Photon [chloroplast] + 2 Plastoquinone-9 [chloroplast] + 0.00847227 prot_G00279 [chloroplast] + 0.0043989 prot_G00287 [chloroplast] + 0.00585607 prot_G00307 [chloroplast] + 0.00411388 prot_G00566 [chloroplast] + 0.00354605 prot_G00567 [chloroplast] + 0.00863284 prot_G00585 [chloroplast] + 0.0105903 prot_G00714 [chloroplast] + 0.00334461 prot_G00915 [chloroplast] + 0.00747528 prot_G01159 [chloroplast] + 0.0170967 prot_G01604 [chloroplast] + 0.011025 prot_G01648 [chloroplast] + 0.00340117 prot_G01683 [chloroplast] + 0.0266649 prot_G01705 [chloroplast] + 0.0114665 prot_G01724 [chloroplast] + 0.00342562 prot_P56779 [chloroplast] + 0.00150243 prot_P56781 [chloroplast] + 0.0025454 prot_P56782 [chloroplast] + 0.00239724 prot_P56790 [chloroplast] + 0.00163125 prot_P60129 [chloroplast] + 0.00139477 prot_P61839 [chloroplast] + 0.00161446 prot_P62095 [chloroplast] + 0.00152104 prot_P62100 [chloroplast] + 0.00138054 prot_P62109 [chloroplast] + 0.00172321 prot_P62113 [chloroplast] -> O2, oxygen [chloroplast] + 4 H+, proton [thylakoidLumen] + 2 Plastoquinol-9 [chloroplast]
   Genes: ATTaz_0_CG10190 and ATTaz_0_CG10310 and ATTaz_0_CG10360 and ATTaz_0_CG10850 and ATTaz_0_CG11000 and ATTaz_0_1G42060 and ATTaz_0_1G59500 and ATTaz_0_1G70150 and ATTaz_0_2G13910 and ATTaz_0_2G29660 and ATTaz_0_2G29860 and ATTaz_0_3G30370 and ATTaz_0_3G46400 and ATTaz_0_4G14310 and AtCg00070 and AtCg00080 and AtCg00220 and AtCg00300 and AtCg00550 and AtCg00560 and AtCg00570 and AtCg00580 and AtCg00690 and AtCg00700

1369. photosystem II, EC 1.10.3.9
   2 H2O, water [chloroplast] + 4 H+, proton [chloroplast] + 4 Photon [chloroplast] + 2 Plastoquinone-9 [chloroplast] + 0.00847227 prot_G00279 [chloroplast] + 0.0043989 prot_G00287 [chloroplast] + 0.00585607 prot_G00307 [chloroplast] + 0.00411388 prot_G00566 [chloroplast] + 0.00354605 prot_G00567 [chloroplast] + 0.00863284 prot_G00585 [chloroplast] + 0.0105903 prot_G00714 [chloroplast] + 0.00334461 prot_G00915 [chloroplast] + 0.00747528 prot_G01159 [chloroplast] + 0.00340117 prot_G01583 [chloroplast] + 0.0170967 prot_G01604 [chloroplast] + 0.0118793 prot_G01703 [chloroplast] + 0.0266649 prot_G01705 [chloroplast] + 0.0114665 prot_G01724 [chloroplast] + 0.00342562 prot_P56779 [chloroplast] + 0.00150243 prot_P56781 [chloroplast] + 0.0025454 prot_P56782 [chloroplast] + 0.00239724 prot_P56790 [chloroplast] + 0.00163125 prot_P60129 [chloroplast] + 0.00139477 prot_P61839 [chloroplast] + 0.00161446 prot_P62095 [chloroplast] + 0.00152104 prot_P62100 [chloroplast] + 0.00138054 prot_P62109 [chloroplast] + 0.00172321 prot_P62113 [chloroplast] -> O2, oxygen [chloroplast] + 4 H+, proton [thylakoidLumen] + 2 Plastoquinol-9 [chloroplast]
   Genes: ATTaz_0_CG10110 and ATTaz_0_CG10310 and ATTaz_0_CG10360 and ATTaz_0_CG10850 and ATTaz_0_CG11080 and ATTaz_0_1G42060 and ATTaz_0_1G59500 and ATTaz_0_1G70150 and ATTaz_0_2G13910 and ATTaz_0_2G29660 and ATTaz_0_2G29860 and ATTaz_0_3G30370 and ATTaz_0_3G46400 and ATTaz_0_4G14310 and AtCg00070 and AtCg00080 and AtCg00220 and AtCg00300 and AtCg00550 and AtCg00560 and AtCg00570 and AtCg00580 and AtCg00690 and AtCg00700

1370. photosystem II, EC 1.10.3.9
   2 H2O, water [chloroplast] + 4 H+, proton [chloroplast] + 4 Photon [chloroplast] + 2 Plastoquinone-9 [chloroplast] + 0.00847227 prot_G00279 [chloroplast] + 0.0043989 prot_G00287 [chloroplast] + 0.00585607 prot_G00307 [chloroplast] + 0.00411388 prot_G00566 [chloroplast] + 0.00354605 prot_G00567 [chloroplast] + 0.00863284 prot_G00585 [chloroplast] + 0.0105903 prot_G00714 [chloroplast] + 0.00334461 prot_G00915 [chloroplast] + 0.00747528 prot_G01159 [chloroplast] + 0.00884852 prot_G01678 [chloroplast] + 0.00340117 prot_G01683 [chloroplast] + 0.0118793 prot_G01703 [chloroplast] + 0.0266649 prot_G01705 [chloroplast] + 0.0170967 prot_G01706 [chloroplast] + 0.00342562 prot_P56779 [chloroplast] + 0.00150243 prot_P56781 [chloroplast] + 0.0025454 prot_P56782 [chloroplast] + 0.00239724 prot_P56790 [chloroplast] + 0.00163125 prot_P60129 [chloroplast] + 0.00139477 prot_P61839 [chloroplast] + 0.00161446 prot_P62095 [chloroplast] + 0.00152104 prot_P62100 [chloroplast] + 0.00138054 prot_P62109 [chloroplast] + 0.00172321 prot_P62113 [chloroplast] -> O2, oxygen [chloroplast] + 4 H+, proton [thylakoidLumen] + 2 Plastoquinol-9 [chloroplast]
   Genes: ATTaz_0_CG10110 and ATTaz_0_CG10250 and ATTaz_0_CG10360 and ATTaz_0_CG10990 and ATTaz_0_CG11000 and ATTaz_0_1G42060 and ATTaz_0_1G59500 and ATTaz_0_1G70150 and ATTaz_0_2G13910 and ATTaz_0_2G29660 and ATTaz_0_2G29860 and ATTaz_0_3G30370 and ATTaz_0_3G46400 and ATTaz_0_4G14310 and AtCg00070 and AtCg00080 and AtCg00220 and AtCg00300 and AtCg00550 and AtCg00560 and AtCg00570 and AtCg00580 and AtCg00690 and AtCg00700

1371. photosystem II, EC 1.10.3.9
   2 H2O, water [chloroplast] + 4 H+, proton [chloroplast] + 4 Photon [chloroplast] + 2 Plastoquinone-9 [chloroplast] + 0.00847227 prot_G00279 [chloroplast] + 0.0043989 prot_G00287 [chloroplast] + 0.00585607 prot_G00307 [chloroplast] + 0.00411388 prot_G00566 [chloroplast] + 0.00354605 prot_G00567 [chloroplast] + 0.00863284 prot_G00585 [chloroplast] + 0.0105903 prot_G00714 [chloroplast] + 0.00334461 prot_G00915 [chloroplast] + 0.00747528 prot_G01159 [chloroplast] + 0.0118793 prot_G01641 [chloroplast] + 0.00340117 prot_G01683 [chloroplast] + 0.0266649 prot_G01705 [chloroplast] + 0.0170967 prot_G01706 [chloroplast] + 0.0114665 prot_G01724 [chloroplast] + 0.00342562 prot_P56779 [chloroplast] + 0.00150243 prot_P56781 [chloroplast] + 0.0025454 prot_P56782 [chloroplast] + 0.00239724 prot_P56790 [chloroplast] + 0.00163125 prot_P60129 [chloroplast] + 0.00139477 prot_P61839 [chloroplast] + 0.00161446 prot_P62095 [chloroplast] + 0.00152104 prot_P62100 [chloroplast] + 0.00138054 prot_P62109 [chloroplast] + 0.00172321 prot_P62113 [chloroplast] -> O2, oxygen [chloroplast] + 4 H+, proton [thylakoidLumen] + 2 Plastoquinol-9 [chloroplast]
   Genes: ATTaz_0_CG10050 and ATTaz_0_CG10310 and ATTaz_0_CG10360 and ATTaz_0_CG10990 and ATTaz_0_CG11000 and ATTaz_0_1G42060 and ATTaz_0_1G59500 and ATTaz_0_1G70150 and ATTaz_0_2G13910 and ATTaz_0_2G29660 and ATTaz_0_2G29860 and ATTaz_0_3G30370 and ATTaz_0_3G46400 and ATTaz_0_4G14310 and AtCg00070 and AtCg00080 and AtCg00220 and AtCg00300 and AtCg00550 and AtCg00560 and AtCg00570 and AtCg00580 and AtCg00690 and AtCg00700

1372. photosystem II, EC 1.10.3.9
   2 H2O, water [chloroplast] + 4 H+, proton [chloroplast] + 4 Photon [chloroplast] + 2 Plastoquinone-9 [chloroplast] + 0.00847227 prot_G00279 [chloroplast] + 0.0043989 prot_G00287 [chloroplast] + 0.00585607 prot_G00307 [chloroplast] + 0.00411388 prot_G00566 [chloroplast] + 0.00354605 prot_G00567 [chloroplast] + 0.00863284 prot_G00585 [chloroplast] + 0.0105903 prot_G00714 [chloroplast] + 0.00334461 prot_G00915 [chloroplast] + 0.00747528 prot_G01159 [chloroplast] + 0.011025 prot_G01648 [chloroplast] + 0.00340117 prot_G01676 [chloroplast] + 0.00884852 prot_G01678 [chloroplast] + 0.0266649 prot_G01705 [chloroplast] + 0.0170967 prot_G01706 [chloroplast] + 0.00342562 prot_P56779 [chloroplast] + 0.00150243 prot_P56781 [chloroplast] + 0.0025454 prot_P56782 [chloroplast] + 0.00239724 prot_P56790 [chloroplast] + 0.00163125 prot_P60129 [chloroplast] + 0.00139477 prot_P61839 [chloroplast] + 0.00161446 prot_P62095 [chloroplast] + 0.00152104 prot_P62100 [chloroplast] + 0.00138054 prot_P62109 [chloroplast] + 0.00172321 prot_P62113 [chloroplast] -> O2, oxygen [chloroplast] + 4 H+, proton [thylakoidLumen] + 2 Plastoquinol-9 [chloroplast]
   Genes: ATTaz_0_CG10190 and ATTaz_0_CG10250 and ATTaz_0_CG10360 and ATTaz_0_CG10860 and ATTaz_0_CG10990 and ATTaz_0_1G42060 and ATTaz_0_1G59500 and ATTaz_0_1G70150 and ATTaz_0_2G13910 and ATTaz_0_2G29660 and ATTaz_0_2G29860 and ATTaz_0_3G30370 and ATTaz_0_3G46400 and ATTaz_0_4G14310 and AtCg00070 and AtCg00080 and AtCg00220 and AtCg00300 and AtCg00550 and AtCg00560 and AtCg00570 and AtCg00580 and AtCg00690 and AtCg00700

1373. photosystem II, EC 1.10.3.9
   2 H2O, water [chloroplast] + 4 H+, proton [chloroplast] + 4 Photon [chloroplast] + 2 Plastoquinone-9 [chloroplast] + 0.00847227 prot_G00279 [chloroplast] + 0.0043989 prot_G00287 [chloroplast] + 0.00585607 prot_G00307 [chloroplast] + 0.00411388 prot_G00566 [chloroplast] + 0.00354605 prot_G00567 [chloroplast] + 0.00863284 prot_G00585 [chloroplast] + 0.0105903 prot_G00714 [chloroplast] + 0.00334461 prot_G00915 [chloroplast] + 0.00747528 prot_G01159 [chloroplast] + 0.0170967 prot_G01604 [chloroplast] + 0.011025 prot_G01648 [chloroplast] + 0.00884852 prot_G01678 [chloroplast] + 0.00340117 prot_G01683 [chloroplast] + 0.0266649 prot_G01705 [chloroplast] + 0.00342562 prot_P56779 [chloroplast] + 0.00150243 prot_P56781 [chloroplast] + 0.0025454 prot_P56782 [chloroplast] + 0.00239724 prot_P56790 [chloroplast] + 0.00163125 prot_P60129 [chloroplast] + 0.00139477 prot_P61839 [chloroplast] + 0.00161446 prot_P62095 [chloroplast] + 0.00152104 prot_P62100 [chloroplast] + 0.00138054 prot_P62109 [chloroplast] + 0.00172321 prot_P62113 [chloroplast] -> O2, oxygen [chloroplast] + 4 H+, proton [thylakoidLumen] + 2 Plastoquinol-9 [chloroplast]
   Genes: ATTaz_0_CG10190 and ATTaz_0_CG10250 and ATTaz_0_CG10360 and ATTaz_0_CG10850 and ATTaz_0_CG11000 and ATTaz_0_1G42060 and ATTaz_0_1G59500 and ATTaz_0_1G70150 and ATTaz_0_2G13910 and ATTaz_0_2G29660 and ATTaz_0_2G29860 and ATTaz_0_3G30370 and ATTaz_0_3G46400 and ATTaz_0_4G14310 and AtCg00070 and AtCg00080 and AtCg00220 and AtCg00300 and AtCg00550 and AtCg00560 and AtCg00570 and AtCg00580 and AtCg00690 and AtCg00700

1374. photosystem II, EC 1.10.3.9
   2 H2O, water [chloroplast] + 4 H+, proton [chloroplast] + 4 Photon [chloroplast] + 2 Plastoquinone-9 [chloroplast] + 0.00847227 prot_G00279 [chloroplast] + 0.0043989 prot_G00287 [chloroplast] + 0.00585607 prot_G00307 [chloroplast] + 0.00411388 prot_G00566 [chloroplast] + 0.00354605 prot_G00567 [chloroplast] + 0.00863284 prot_G00585 [chloroplast] + 0.0105903 prot_G00714 [chloroplast] + 0.00334461 prot_G00915 [chloroplast] + 0.00747528 prot_G01159 [chloroplast] + 0.00340117 prot_G01583 [chloroplast] + 0.0170967 prot_G01604 [chloroplast] + 0.00884852 prot_G01678 [chloroplast] + 0.0118793 prot_G01703 [chloroplast] + 0.0266649 prot_G01705 [chloroplast] + 0.00342562 prot_P56779 [chloroplast] + 0.00150243 prot_P56781 [chloroplast] + 0.0025454 prot_P56782 [chloroplast] + 0.00239724 prot_P56790 [chloroplast] + 0.00163125 prot_P60129 [chloroplast] + 0.00139477 prot_P61839 [chloroplast] + 0.00161446 prot_P62095 [chloroplast] + 0.00152104 prot_P62100 [chloroplast] + 0.00138054 prot_P62109 [chloroplast] + 0.00172321 prot_P62113 [chloroplast] -> O2, oxygen [chloroplast] + 4 H+, proton [thylakoidLumen] + 2 Plastoquinol-9 [chloroplast]
   Genes: ATTaz_0_CG10110 and ATTaz_0_CG10250 and ATTaz_0_CG10360 and ATTaz_0_CG10850 and ATTaz_0_CG11080 and ATTaz_0_1G42060 and ATTaz_0_1G59500 and ATTaz_0_1G70150 and ATTaz_0_2G13910 and ATTaz_0_2G29660 and ATTaz_0_2G29860 and ATTaz_0_3G30370 and ATTaz_0_3G46400 and ATTaz_0_4G14310 and AtCg00070 and AtCg00080 and AtCg00220 and AtCg00300 and AtCg00550 and AtCg00560 and AtCg00570 and AtCg00580 and AtCg00690 and AtCg00700

1375. photosystem II, EC 1.10.3.9
   2 H2O, water [chloroplast] + 4 H+, proton [chloroplast] + 4 Photon [chloroplast] + 2 Plastoquinone-9 [chloroplast] + 0.00847227 prot_G00279 [chloroplast] + 0.0043989 prot_G00287 [chloroplast] + 0.00585607 prot_G00307 [chloroplast] + 0.00411388 prot_G00566 [chloroplast] + 0.00354605 prot_G00567 [chloroplast] + 0.00863284 prot_G00585 [chloroplast] + 0.0105903 prot_G00714 [chloroplast] + 0.00334461 prot_G00915 [chloroplast] + 0.00747528 prot_G01159 [chloroplast] + 0.00340117 prot_G01583 [chloroplast] + 0.0170967 prot_G01604 [chloroplast] + 0.0118793 prot_G01641 [chloroplast] + 0.0266649 prot_G01705 [chloroplast] + 0.0114665 prot_G01724 [chloroplast] + 0.00342562 prot_P56779 [chloroplast] + 0.00150243 prot_P56781 [chloroplast] + 0.0025454 prot_P56782 [chloroplast] + 0.00239724 prot_P56790 [chloroplast] + 0.00163125 prot_P60129 [chloroplast] + 0.00139477 prot_P61839 [chloroplast] + 0.00161446 prot_P62095 [chloroplast] + 0.00152104 prot_P62100 [chloroplast] + 0.00138054 prot_P62109 [chloroplast] + 0.00172321 prot_P62113 [chloroplast] -> O2, oxygen [chloroplast] + 4 H+, proton [thylakoidLumen] + 2 Plastoquinol-9 [chloroplast]
   Genes: ATTaz_0_CG10050 and ATTaz_0_CG10310 and ATTaz_0_CG10360 and ATTaz_0_CG10850 and ATTaz_0_CG11080 and ATTaz_0_1G42060 and ATTaz_0_1G59500 and ATTaz_0_1G70150 and ATTaz_0_2G13910 and ATTaz_0_2G29660 and ATTaz_0_2G29860 and ATTaz_0_3G30370 and ATTaz_0_3G46400 and ATTaz_0_4G14310 and AtCg00070 and AtCg00080 and AtCg00220 and AtCg00300 and AtCg00550 and AtCg00560 and AtCg00570 and AtCg00580 and AtCg00690 and AtCg00700

1376. photosystem II, EC 1.10.3.9
   2 H2O, water [chloroplast] + 4 H+, proton [chloroplast] + 4 Photon [chloroplast] + 2 Plastoquinone-9 [chloroplast] + 0.00847227 prot_G00279 [chloroplast] + 0.0043989 prot_G00287 [chloroplast] + 0.00585607 prot_G00307 [chloroplast] + 0.00411388 prot_G00566 [chloroplast] + 0.00354605 prot_G00567 [chloroplast] + 0.00863284 prot_G00585 [chloroplast] + 0.00334461 prot_G00915 [chloroplast] + 0.00721216 prot_G01119 [chloroplast] + 0.0106272 prot_G01304 [chloroplast] + 0.00340117 prot_G01583 [chloroplast] + 0.0170967 prot_G01589 [chloroplast] + 0.0118793 prot_G01641 [chloroplast] + 0.00884852 prot_G01678 [chloroplast] + 0.0266649 prot_G01705 [chloroplast] + 0.00342562 prot_P56779 [chloroplast] + 0.00150243 prot_P56781 [chloroplast] + 0.0025454 prot_P56782 [chloroplast] + 0.00239724 prot_P56790 [chloroplast] + 0.00163125 prot_P60129 [chloroplast] + 0.00139477 prot_P61839 [chloroplast] + 0.00161446 prot_P62095 [chloroplast] + 0.00152104 prot_P62100 [chloroplast] + 0.00138054 prot_P62109 [chloroplast] + 0.00172321 prot_P62113 [chloroplast] -> O2, oxygen [chloroplast] + 4 H+, proton [thylakoidLumen] + 2 Plastoquinol-9 [chloroplast]
   Genes: ATTaz_0_CG10050 and ATTaz_0_CG10250 and ATTaz_0_CG10360 and ATTaz_0_CG10700 and ATTaz_0_CG11080 and ATTaz_0_1G42060 and ATTaz_0_1G59500 and ATTaz_0_1G70150 and ATTaz_0_2G13910 and ATTaz_0_2G29660 and ATTaz_0_2G29860 and ATTaz_0_3G30370 and ATTaz_0_4G28460 and ATTaz_0_5G64940 and AtCg00070 and AtCg00080 and AtCg00220 and AtCg00300 and AtCg00550 and AtCg00560 and AtCg00570 and AtCg00580 and AtCg00690 and AtCg00700

1377. photosystem II, EC 1.10.3.9
   2 H2O, water [chloroplast] + 4 H+, proton [chloroplast] + 4 Photon [chloroplast] + 2 Plastoquinone-9 [chloroplast] + 0.00847227 prot_G00279 [chloroplast] + 0.0043989 prot_G00287 [chloroplast] + 0.00585607 prot_G00307 [chloroplast] + 0.00411388 prot_G00566 [chloroplast] + 0.00354605 prot_G00567 [chloroplast] + 0.00863284 prot_G00585 [chloroplast] + 0.0105903 prot_G00714 [chloroplast] + 0.00334461 prot_G00915 [chloroplast] + 0.00747528 prot_G01159 [chloroplast] + 0.0118793 prot_G01641 [chloroplast] + 0.00884852 prot_G01678 [chloroplast] + 0.00340117 prot_G01683 [chloroplast] + 0.0266649 prot_G01705 [chloroplast] + 0.0170967 prot_G01706 [chloroplast] + 0.00342562 prot_P56779 [chloroplast] + 0.00150243 prot_P56781 [chloroplast] + 0.0025454 prot_P56782 [chloroplast] + 0.00239724 prot_P56790 [chloroplast] + 0.00163125 prot_P60129 [chloroplast] + 0.00139477 prot_P61839 [chloroplast] + 0.00161446 prot_P62095 [chloroplast] + 0.00152104 prot_P62100 [chloroplast] + 0.00138054 prot_P62109 [chloroplast] + 0.00172321 prot_P62113 [chloroplast] -> O2, oxygen [chloroplast] + 4 H+, proton [thylakoidLumen] + 2 Plastoquinol-9 [chloroplast]
   Genes: ATTaz_0_CG10050 and ATTaz_0_CG10250 and ATTaz_0_CG10360 and ATTaz_0_CG10990 and ATTaz_0_CG11000 and ATTaz_0_1G42060 and ATTaz_0_1G59500 and ATTaz_0_1G70150 and ATTaz_0_2G13910 and ATTaz_0_2G29660 and ATTaz_0_2G29860 and ATTaz_0_3G30370 and ATTaz_0_3G46400 and ATTaz_0_4G14310 and AtCg00070 and AtCg00080 and AtCg00220 and AtCg00300 and AtCg00550 and AtCg00560 and AtCg00570 and AtCg00580 and AtCg00690 and AtCg00700

1378. photosystem II, EC 1.10.3.9
   2 H2O, water [chloroplast] + 4 H+, proton [chloroplast] + 4 Photon [chloroplast] + 2 Plastoquinone-9 [chloroplast] + 0.00847227 prot_G00279 [chloroplast] + 0.0043989 prot_G00287 [chloroplast] + 0.00585607 prot_G00307 [chloroplast] + 0.00411388 prot_G00566 [chloroplast] + 0.00354605 prot_G00567 [chloroplast] + 0.00863284 prot_G00585 [chloroplast] + 0.0105903 prot_G00714 [chloroplast] + 0.00334461 prot_G00915 [chloroplast] + 0.00747528 prot_G01159 [chloroplast] + 0.00340117 prot_G01583 [chloroplast] + 0.0170967 prot_G01589 [chloroplast] + 0.011025 prot_G01648 [chloroplast] + 0.0266649 prot_G01705 [chloroplast] + 0.0114665 prot_G01724 [chloroplast] + 0.00342562 prot_P56779 [chloroplast] + 0.00150243 prot_P56781 [chloroplast] + 0.0025454 prot_P56782 [chloroplast] + 0.00239724 prot_P56790 [chloroplast] + 0.00163125 prot_P60129 [chloroplast] + 0.00139477 prot_P61839 [chloroplast] + 0.00161446 prot_P62095 [chloroplast] + 0.00152104 prot_P62100 [chloroplast] + 0.00138054 prot_P62109 [chloroplast] + 0.00172321 prot_P62113 [chloroplast] -> O2, oxygen [chloroplast] + 4 H+, proton [thylakoidLumen] + 2 Plastoquinol-9 [chloroplast]
   Genes: ATTaz_0_CG10190 and ATTaz_0_CG10310 and ATTaz_0_CG10360 and ATTaz_0_CG10700 and ATTaz_0_CG11080 and ATTaz_0_1G42060 and ATTaz_0_1G59500 and ATTaz_0_1G70150 and ATTaz_0_2G13910 and ATTaz_0_2G29660 and ATTaz_0_2G29860 and ATTaz_0_3G30370 and ATTaz_0_3G46400 and ATTaz_0_4G14310 and AtCg00070 and AtCg00080 and AtCg00220 and AtCg00300 and AtCg00550 and AtCg00560 and AtCg00570 and AtCg00580 and AtCg00690 and AtCg00700

1379. photosystem II, EC 1.10.3.9
   2 H2O, water [chloroplast] + 4 H+, proton [chloroplast] + 4 Photon [chloroplast] + 2 Plastoquinone-9 [chloroplast] + 0.00847227 prot_G00279 [chloroplast] + 0.0043989 prot_G00287 [chloroplast] + 0.00585607 prot_G00307 [chloroplast] + 0.00411388 prot_G00566 [chloroplast] + 0.00354605 prot_G00567 [chloroplast] + 0.00863284 prot_G00585 [chloroplast] + 0.0105903 prot_G00714 [chloroplast] + 0.00334461 prot_G00915 [chloroplast] + 0.00747528 prot_G01159 [chloroplast] + 0.00340117 prot_G01676 [chloroplast] + 0.0118793 prot_G01703 [chloroplast] + 0.0266649 prot_G01705 [chloroplast] + 0.0170967 prot_G01706 [chloroplast] + 0.0114665 prot_G01724 [chloroplast] + 0.00342562 prot_P56779 [chloroplast] + 0.00150243 prot_P56781 [chloroplast] + 0.0025454 prot_P56782 [chloroplast] + 0.00239724 prot_P56790 [chloroplast] + 0.00163125 prot_P60129 [chloroplast] + 0.00139477 prot_P61839 [chloroplast] + 0.00161446 prot_P62095 [chloroplast] + 0.00152104 prot_P62100 [chloroplast] + 0.00138054 prot_P62109 [chloroplast] + 0.00172321 prot_P62113 [chloroplast] -> O2, oxygen [chloroplast] + 4 H+, proton [thylakoidLumen] + 2 Plastoquinol-9 [chloroplast]
   Genes: ATTaz_0_CG10110 and ATTaz_0_CG10310 and ATTaz_0_CG10360 and ATTaz_0_CG10860 and ATTaz_0_CG10990 and ATTaz_0_1G42060 and ATTaz_0_1G59500 and ATTaz_0_1G70150 and ATTaz_0_2G13910 and ATTaz_0_2G29660 and ATTaz_0_2G29860 and ATTaz_0_3G30370 and ATTaz_0_3G46400 and ATTaz_0_4G14310 and AtCg00070 and AtCg00080 and AtCg00220 and AtCg00300 and AtCg00550 and AtCg00560 and AtCg00570 and AtCg00580 and AtCg00690 and AtCg00700

1380. photosystem II, EC 1.10.3.9
   2 H2O, water [chloroplast] + 4 H+, proton [chloroplast] + 4 Photon [chloroplast] + 2 Plastoquinone-9 [chloroplast] + 0.00847227 prot_G00279 [chloroplast] + 0.0043989 prot_G00287 [chloroplast] + 0.00585607 prot_G00307 [chloroplast] + 0.00411388 prot_G00566 [chloroplast] + 0.00354605 prot_G00567 [chloroplast] + 0.00863284 prot_G00585 [chloroplast] + 0.0105903 prot_G00714 [chloroplast] + 0.00334461 prot_G00915 [chloroplast] + 0.00747528 prot_G01159 [chloroplast] + 0.0170967 prot_G01604 [chloroplast] + 0.00340117 prot_G01683 [chloroplast] + 0.0118793 prot_G01703 [chloroplast] + 0.0266649 prot_G01705 [chloroplast] + 0.0114665 prot_G01724 [chloroplast] + 0.00342562 prot_P56779 [chloroplast] + 0.00150243 prot_P56781 [chloroplast] + 0.0025454 prot_P56782 [chloroplast] + 0.00239724 prot_P56790 [chloroplast] + 0.00163125 prot_P60129 [chloroplast] + 0.00139477 prot_P61839 [chloroplast] + 0.00161446 prot_P62095 [chloroplast] + 0.00152104 prot_P62100 [chloroplast] + 0.00138054 prot_P62109 [chloroplast] + 0.00172321 prot_P62113 [chloroplast] -> O2, oxygen [chloroplast] + 4 H+, proton [thylakoidLumen] + 2 Plastoquinol-9 [chloroplast]
   Genes: ATTaz_0_CG10110 and ATTaz_0_CG10310 and ATTaz_0_CG10360 and ATTaz_0_CG10850 and ATTaz_0_CG11000 and ATTaz_0_1G42060 and ATTaz_0_1G59500 and ATTaz_0_1G70150 and ATTaz_0_2G13910 and ATTaz_0_2G29660 and ATTaz_0_2G29860 and ATTaz_0_3G30370 and ATTaz_0_3G46400 and ATTaz_0_4G14310 and AtCg00070 and AtCg00080 and AtCg00220 and AtCg00300 and AtCg00550 and AtCg00560 and AtCg00570 and AtCg00580 and AtCg00690 and AtCg00700

1381. photosystem II, EC 1.10.3.9
   2 H2O, water [chloroplast] + 4 H+, proton [chloroplast] + 4 Photon [chloroplast] + 2 Plastoquinone-9 [chloroplast] + 0.00847227 prot_G00279 [chloroplast] + 0.0043989 prot_G00287 [chloroplast] + 0.00585607 prot_G00307 [chloroplast] + 0.00411388 prot_G00566 [chloroplast] + 0.00354605 prot_G00567 [chloroplast] + 0.00863284 prot_G00585 [chloroplast] + 0.0105903 prot_G00714 [chloroplast] + 0.00334461 prot_G00915 [chloroplast] + 0.00747528 prot_G01159 [chloroplast] + 0.00340117 prot_G01583 [chloroplast] + 0.0170967 prot_G01604 [chloroplast] + 0.0118793 prot_G01641 [chloroplast] + 0.00884852 prot_G01678 [chloroplast] + 0.0266649 prot_G01705 [chloroplast] + 0.00342562 prot_P56779 [chloroplast] + 0.00150243 prot_P56781 [chloroplast] + 0.0025454 prot_P56782 [chloroplast] + 0.00239724 prot_P56790 [chloroplast] + 0.00163125 prot_P60129 [chloroplast] + 0.00139477 prot_P61839 [chloroplast] + 0.00161446 prot_P62095 [chloroplast] + 0.00152104 prot_P62100 [chloroplast] + 0.00138054 prot_P62109 [chloroplast] + 0.00172321 prot_P62113 [chloroplast] -> O2, oxygen [chloroplast] + 4 H+, proton [thylakoidLumen] + 2 Plastoquinol-9 [chloroplast]
   Genes: ATTaz_0_CG10050 and ATTaz_0_CG10250 and ATTaz_0_CG10360 and ATTaz_0_CG10850 and ATTaz_0_CG11080 and ATTaz_0_1G42060 and ATTaz_0_1G59500 and ATTaz_0_1G70150 and ATTaz_0_2G13910 and ATTaz_0_2G29660 and ATTaz_0_2G29860 and ATTaz_0_3G30370 and ATTaz_0_3G46400 and ATTaz_0_4G14310 and AtCg00070 and AtCg00080 and AtCg00220 and AtCg00300 and AtCg00550 and AtCg00560 and AtCg00570 and AtCg00580 and AtCg00690 and AtCg00700

1382. photosystem II, EC 1.10.3.9
   2 H2O, water [chloroplast] + 4 H+, proton [chloroplast] + 4 Photon [chloroplast] + 2 Plastoquinone-9 [chloroplast] + 0.00847227 prot_G00279 [chloroplast] + 0.0043989 prot_G00287 [chloroplast] + 0.00585607 prot_G00307 [chloroplast] + 0.00411388 prot_G00566 [chloroplast] + 0.00354605 prot_G00567 [chloroplast] + 0.00863284 prot_G00585 [chloroplast] + 0.0105903 prot_G00714 [chloroplast] + 0.00334461 prot_G00915 [chloroplast] + 0.00747528 prot_G01159 [chloroplast] + 0.00340117 prot_G01583 [chloroplast] + 0.0170967 prot_G01589 [chloroplast] + 0.011025 prot_G01648 [chloroplast] + 0.00884852 prot_G01678 [chloroplast] + 0.0266649 prot_G01705 [chloroplast] + 0.00342562 prot_P56779 [chloroplast] + 0.00150243 prot_P56781 [chloroplast] + 0.0025454 prot_P56782 [chloroplast] + 0.00239724 prot_P56790 [chloroplast] + 0.00163125 prot_P60129 [chloroplast] + 0.00139477 prot_P61839 [chloroplast] + 0.00161446 prot_P62095 [chloroplast] + 0.00152104 prot_P62100 [chloroplast] + 0.00138054 prot_P62109 [chloroplast] + 0.00172321 prot_P62113 [chloroplast] -> O2, oxygen [chloroplast] + 4 H+, proton [thylakoidLumen] + 2 Plastoquinol-9 [chloroplast]
   Genes: ATTaz_0_CG10190 and ATTaz_0_CG10250 and ATTaz_0_CG10360 and ATTaz_0_CG10700 and ATTaz_0_CG11080 and ATTaz_0_1G42060 and ATTaz_0_1G59500 and ATTaz_0_1G70150 and ATTaz_0_2G13910 and ATTaz_0_2G29660 and ATTaz_0_2G29860 and ATTaz_0_3G30370 and ATTaz_0_3G46400 and ATTaz_0_4G14310 and AtCg00070 and AtCg00080 and AtCg00220 and AtCg00300 and AtCg00550 and AtCg00560 and AtCg00570 and AtCg00580 and AtCg00690 and AtCg00700

1383. photosystem II, EC 1.10.3.9
   2 H2O, water [chloroplast] + 4 H+, proton [chloroplast] + 4 Photon [chloroplast] + 2 Plastoquinone-9 [chloroplast] + 0.00847227 prot_G00279 [chloroplast] + 0.0043989 prot_G00287 [chloroplast] + 0.00585607 prot_G00307 [chloroplast] + 0.00411388 prot_G00566 [chloroplast] + 0.00354605 prot_G00567 [chloroplast] + 0.00863284 prot_G00585 [chloroplast] + 0.0105903 prot_G00714 [chloroplast] + 0.00334461 prot_G00915 [chloroplast] + 0.00747528 prot_G01159 [chloroplast] + 0.0170967 prot_G01604 [chloroplast] + 0.011025 prot_G01648 [chloroplast] + 0.00340117 prot_G01676 [chloroplast] + 0.0266649 prot_G01705 [chloroplast] + 0.0114665 prot_G01724 [chloroplast] + 0.00342562 prot_P56779 [chloroplast] + 0.00150243 prot_P56781 [chloroplast] + 0.0025454 prot_P56782 [chloroplast] + 0.00239724 prot_P56790 [chloroplast] + 0.00163125 prot_P60129 [chloroplast] + 0.00139477 prot_P61839 [chloroplast] + 0.00161446 prot_P62095 [chloroplast] + 0.00152104 prot_P62100 [chloroplast] + 0.00138054 prot_P62109 [chloroplast] + 0.00172321 prot_P62113 [chloroplast] -> O2, oxygen [chloroplast] + 4 H+, proton [thylakoidLumen] + 2 Plastoquinol-9 [chloroplast]
   Genes: ATTaz_0_CG10190 and ATTaz_0_CG10310 and ATTaz_0_CG10360 and ATTaz_0_CG10850 and ATTaz_0_CG10860 and ATTaz_0_1G42060 and ATTaz_0_1G59500 and ATTaz_0_1G70150 and ATTaz_0_2G13910 and ATTaz_0_2G29660 and ATTaz_0_2G29860 and ATTaz_0_3G30370 and ATTaz_0_3G46400 and ATTaz_0_4G14310 and AtCg00070 and AtCg00080 and AtCg00220 and AtCg00300 and AtCg00550 and AtCg00560 and AtCg00570 and AtCg00580 and AtCg00690 and AtCg00700

1384. photosystem II, EC 1.10.3.9
   2 H2O, water [chloroplast] + 4 H+, proton [chloroplast] + 4 Photon [chloroplast] + 2 Plastoquinone-9 [chloroplast] + 0.00847227 prot_G00279 [chloroplast] + 0.0043989 prot_G00287 [chloroplast] + 0.00585607 prot_G00307 [chloroplast] + 0.00411388 prot_G00566 [chloroplast] + 0.00354605 prot_G00567 [chloroplast] + 0.00863284 prot_G00585 [chloroplast] + 0.0105903 prot_G00714 [chloroplast] + 0.00334461 prot_G00915 [chloroplast] + 0.00747528 prot_G01159 [chloroplast] + 0.00340117 prot_G01676 [chloroplast] + 0.00884852 prot_G01678 [chloroplast] + 0.0118793 prot_G01703 [chloroplast] + 0.0266649 prot_G01705 [chloroplast] + 0.0170967 prot_G01706 [chloroplast] + 0.00342562 prot_P56779 [chloroplast] + 0.00150243 prot_P56781 [chloroplast] + 0.0025454 prot_P56782 [chloroplast] + 0.00239724 prot_P56790 [chloroplast] + 0.00163125 prot_P60129 [chloroplast] + 0.00139477 prot_P61839 [chloroplast] + 0.00161446 prot_P62095 [chloroplast] + 0.00152104 prot_P62100 [chloroplast] + 0.00138054 prot_P62109 [chloroplast] + 0.00172321 prot_P62113 [chloroplast] -> O2, oxygen [chloroplast] + 4 H+, proton [thylakoidLumen] + 2 Plastoquinol-9 [chloroplast]
   Genes: ATTaz_0_CG10110 and ATTaz_0_CG10250 and ATTaz_0_CG10360 and ATTaz_0_CG10860 and ATTaz_0_CG10990 and ATTaz_0_1G42060 and ATTaz_0_1G59500 and ATTaz_0_1G70150 and ATTaz_0_2G13910 and ATTaz_0_2G29660 and ATTaz_0_2G29860 and ATTaz_0_3G30370 and ATTaz_0_3G46400 and ATTaz_0_4G14310 and AtCg00070 and AtCg00080 and AtCg00220 and AtCg00300 and AtCg00550 and AtCg00560 and AtCg00570 and AtCg00580 and AtCg00690 and AtCg00700

1385. photosystem II, EC 1.10.3.9
   2 H2O, water [chloroplast] + 4 H+, proton [chloroplast] + 4 Photon [chloroplast] + 2 Plastoquinone-9 [chloroplast] + 0.00847227 prot_G00279 [chloroplast] + 0.0043989 prot_G00287 [chloroplast] + 0.00585607 prot_G00307 [chloroplast] + 0.00411388 prot_G00566 [chloroplast] + 0.00354605 prot_G00567 [chloroplast] + 0.00863284 prot_G00585 [chloroplast] + 0.0105903 prot_G00714 [chloroplast] + 0.00334461 prot_G00915 [chloroplast] + 0.00747528 prot_G01159 [chloroplast] + 0.0170967 prot_G01604 [chloroplast] + 0.00884852 prot_G01678 [chloroplast] + 0.00340117 prot_G01683 [chloroplast] + 0.0118793 prot_G01703 [chloroplast] + 0.0266649 prot_G01705 [chloroplast] + 0.00342562 prot_P56779 [chloroplast] + 0.00150243 prot_P56781 [chloroplast] + 0.0025454 prot_P56782 [chloroplast] + 0.00239724 prot_P56790 [chloroplast] + 0.00163125 prot_P60129 [chloroplast] + 0.00139477 prot_P61839 [chloroplast] + 0.00161446 prot_P62095 [chloroplast] + 0.00152104 prot_P62100 [chloroplast] + 0.00138054 prot_P62109 [chloroplast] + 0.00172321 prot_P62113 [chloroplast] -> O2, oxygen [chloroplast] + 4 H+, proton [thylakoidLumen] + 2 Plastoquinol-9 [chloroplast]
   Genes: ATTaz_0_CG10110 and ATTaz_0_CG10250 and ATTaz_0_CG10360 and ATTaz_0_CG10850 and ATTaz_0_CG11000 and ATTaz_0_1G42060 and ATTaz_0_1G59500 and ATTaz_0_1G70150 and ATTaz_0_2G13910 and ATTaz_0_2G29660 and ATTaz_0_2G29860 and ATTaz_0_3G30370 and ATTaz_0_3G46400 and ATTaz_0_4G14310 and AtCg00070 and AtCg00080 and AtCg00220 and AtCg00300 and AtCg00550 and AtCg00560 and AtCg00570 and AtCg00580 and AtCg00690 and AtCg00700

Subsystem: Lightreactions